bin_026 (David-Lee86/min-com-choc): creatinine degradation II
Organism: an organism or community that the file does not name
5 reactions and 5 genes.

- H+ + H2O + creatinine -> ammonium + N-methylhydantoin in the cytosol. Creatinine iminohydrolase, no gene assigned.
- 2 H2O + N-methylhydantoin + ATP -> 2 H+ + N-carbamoylsarcosine + phosphate + ADP in the cytosol. N-Methylimidazolidine-2,4-dione amidohydrolase (ATP-hydrolysing), encoded by (bin_026_contig198_34489_34779_-) or (bin_026_contig198_34818_35321_-) or (bin_026_contig198_35257_35472_-) or (bin_026_contig198_33900_34517_-) or (bin_026_contig198_32209_32355_-).
- 2 H+ + N-carbamoylsarcosine + H2O -> ammonium + CO2 + sarcosine in the cytosol. N-Carbamoylsarcosine amidohydrolase, no gene assigned.
- dioxygen + H2O + sarcosine -> glycine + formaldehyde + hydrogen peroxide in the cytosol. Sarcosine:oxygen oxidoreductase (demethylating), no gene assigned.
- sarcosine + H2O + an oxidized electron-transfer flavoprotein + H+ -> glycine + formaldehyde + a reduced electron-transfer flavoprotein in the cytosol. monomethylglycine dehydrogenase, no gene assigned.

Genes: bin_026_contig198_34489_34779_-, bin_026_contig198_34818_35321_-, bin_026_contig198_35257_35472_-, bin_026_contig198_33900_34517_-, bin_026_contig198_32209_32355_-